Path2Models BMID000000142006: genome-scale metabolic model of Bifidobacterium animalis subsp. lactis BLC1
Generated automatically from KEGG and MetaCyc with the SuBliMinaL Toolbox for the Path2Models project (PMID 24180668). The file also holds 673 placeholder transport steps without genes, one for each metabolite, which are not listed.

The model has 616 reactions, 1288 metabolites and 336 genes. Metabolites by compartment: intracellular 628, extracellular 627, biomass 33.
The model assigns no subsystems; reactions are grouped by the KEGG pathway of their KEGG reaction, so a group may be only a fragment of its pathway. Arrows are two-way because the pipeline did not curate directions.

Subsystems (reactions, genes):
- Purine metabolism: 66, 45
- Fatty acid biosynthesis: 44, 7
- Pyrimidine metabolism: 34, 36
- Glycolysis / Gluconeogenesis: 32, 22
- Cysteine and methionine metabolism: 28, 21
- Phenylalanine, tyrosine and tryptophan biosynthesis: 28, 17
- Starch and sucrose metabolism: 26, 24
- Amino sugar and nucleotide sugar metabolism: 24, 20
- Valine, leucine and isoleucine biosynthesis: 24, 11
- Pyruvate metabolism: 23, 16
- Citrate cycle (TCA cycle): 23, 12
- Arginine and proline metabolism: 22, 15
- Aminoacyl-tRNA biosynthesis: 22, 24
- Alanine, aspartate and glutamate metabolism: 21, 19
- Galactose metabolism: 20, 13
- One carbon pool by folate: 20, 10
- Glycine, serine and threonine metabolism: 19, 22
- Carbon fixation pathways in prokaryotes: 18, 20
- Carbon fixation in photosynthetic organisms: 15, 11
- Pentose phosphate pathway: 15, 13
- Reactions with no subsystem: 15, 19
- Peptidoglycan biosynthesis: 15, 11
- Lysine biosynthesis: 14, 14
- Terpenoid backbone biosynthesis: 14, 9
- Pantothenate and CoA biosynthesis: 12, 11
- Methane metabolism: 11, 16
- Folate biosynthesis: 11, 3
- Nicotinate and nicotinamide metabolism: 11, 9
- Valine, leucine and isoleucine degradation: 10, 3
- Thiamine metabolism: 10, 6
- Histidine metabolism: 9, 9
- Glycerophospholipid metabolism: 9, 7
- Vitamin B6 metabolism: 9, 5
- Fructose and mannose metabolism: 7, 6
- Propanoate metabolism: 7, 9
- Glyoxylate and dicarboxylate metabolism: 7, 7
- Pentose and glucuronate interconversions: 7, 7
- Biosynthesis of unsaturated fatty acids: 7, 6
- Butanoate metabolism: 7, 8
- Selenocompound metabolism: 7, 8
- Glutathione metabolism: 6, 5
- Nitrogen metabolism: 6, 7
- D-Glutamine and D-glutamate metabolism: 6, 9
- Inositol phosphate metabolism: 5, 3
- Ubiquinone and other terpenoid-quinone biosynthesis: 5, 4
- C5-Branched dibasic acid metabolism: 5, 7
- Phenylalanine metabolism: 5, 3
- Cyanoamino acid metabolism: 5, 2
- Streptomycin biosynthesis: 5, 5
- Tyrosine metabolism: 4, 3
- Taurine and hypotaurine metabolism: 4, 7
- Glucosinolate biosynthesis: 3, 2
- Sphingolipid metabolism: 3, 4
- Chloroalkane and chloroalkene degradation: 3, 2
- Riboflavin metabolism: 3, 1
- Porphyrin and chlorophyll metabolism: 3, 3
- Ascorbate and aldarate metabolism: 2, 2
- Fatty acid degradation: 2, 5
- Novobiocin biosynthesis: 2, 3
- Isoquinoline alkaloid biosynthesis: 2, 2
- Tropane, piperidine and pyridine alkaloid biosynthesis: 2, 2
- Benzoate degradation: 2, 2
- D-Alanine metabolism: 2, 2
- Polyketide sugar unit biosynthesis: 2, 2
- Glycerolipid metabolism: 2, 3
- Naphthalene degradation: 2, 1
- Biotin metabolism: 2, 1
- Lipoic acid metabolism: 2, 1
- Primary bile acid biosynthesis: 2, 1
- Sulfur metabolism: 1, 1
- Dioxin degradation: 1, 1
- Xylene degradation: 1, 1
- Benzoxazinoid biosynthesis: 1, 1
- Biosynthesis of vancomycin group antibiotics: 1, 1
- Chlorocyclohexane and chlorobenzene degradation: 1, 1
- Fatty acid elongation: 1, 5
- Tetracycline biosynthesis: 1, 2
- Aflatoxin biosynthesis: 1, 2
- Zeatin biosynthesis: 1, 1
- Lipopolysaccharide biosynthesis: 1, 1
- N-Glycan biosynthesis: 1, 1
- Phosphonate and phosphinate metabolism: 1, 1
- Biosynthesis of siderophore group nonribosomal peptides: 1, 1
- Phenylpropanoid biosynthesis: 1, 2
- Biosynthesis of ansamycins: 1, 1

Biomass reaction BIOMASS_REACTION: glycine + L-tyrosine zwitterion + L-aspartate(1-) + L-lysinium(1+) + L-threonine zwitterion + L-isoleucine zwitterion + L-leucine zwitterion + L-valine zwitterion + L-argininium(1+) + L-asparagine zwitterion + glutamate(1-) + L-glutamine zwitterion + L-proline + L-histidine zwitterion + L-alanine zwitterion + L-serine + L-cysteine zwitterion + L-methionine zwitterion + L-phenylalanine + L-tryptophan zwitterion + AMP + GMP(3-) + CMP + UMP(2-) + dAMP + dGMP(2-) + dCMP(2-) + dTMP + glycogen + ATP => ADP + phosphate + biomass